One subsystem of gapfilled_cpd00149_c0 (C-CoMP-STC/GEM-mit1002), a genome-scale metabolic model of an organism or community that the file does not name: 14 reactions and 5 genes.
The model file names no subsystems; reactions are grouped by the subsystem or pathway that their identifiers have in BiGG, VMH, KEGG or MetaCyc, so a group may be only a fragment of its pathway.

reaction | equation | compartment | EC | gene rule | PMID
L-Rhamnose ketol-isomerase | L-Rhamnose <-> L-Rhamnulose | cytosol | 5.3.1.14 | 3190 | -
L-Rhamnose ketol-isomerase | beta-L-Rhamnose <-> L-Rhamnulose | cytosol | 5.3.1.14 | 3190 | -
L-Rhamnose ketol-isomerase | alpha-L-Rhamnose <-> L-Rhamnulose | cytosol | 5.3.1.14 | 3190 | -
L-Rhamnulose-1-phosphate lactaldehyde-lyase | L-Rhamnulose 1-phosphate <-> Glycerone-phosphate + L-Lactaldehyde | cytosol | 4.1.2.19 | 3191 and 3191 | -
D-Mannose 6-phosphate 1,6-phosphomutase | D-mannose-6-phosphate <-> D-Mannose1-phosphate | cytosol | 5.4.2.8 | 1861 | -
GTP:alpha-D-mannose-1-phosphate guanylyltransferase | GTP + D-Mannose1-phosphate -> PPi + GDP-mannose | cytosol | 2.7.7.13 | 1542 or 3464 | -
GDP:D-mannose-1-phosphate guanylyltransferase | GDP + D-Mannose1-phosphate -> Phosphate + GDP-mannose | cytosol | 2.7.7.22 | 1542 or 3464 | -
ATP:L-fuculose 1-phosphotransferase | ATP + L-Fuculose <-> ADP + H+ + L-Fuculose1-phosphate | cytosol | 2.7.1.51 | - | -
ATP:D-fructose 6-phosphotransferase | ATP + D-Fructose <-> ADP + H+ + 6-O-phosphonato-beta-D-fructofuranose | cytosol | 2.7.1.1, 2.7.1.4 | - | -
D-mannose-6-phosphate aldose-ketose-isomerase | D-mannose-6-phosphate <-> 6-O-phosphonato-beta-D-fructofuranose | cytosol | 5.3.1.8 | - | -
D-Mannitol-1-phosphate phosphohydrolase | H2O + 1-O-phosphonato-D-mannitol <-> Phosphate + D-Mannitol | cytosol | 3.1.3.22 | - | -
L-Rhamnofuranose:NAD+ 1-oxidoreductase | NAD + L-Rhamnofuranose <-> NADH + H+ + L-Rhamno-1,4-lactone | cytosol | 1.1.1.173 | - | -
L-rhamno-1,4-lactone lactonohydrolase | H2O + L-Rhamno-1,4-lactone <-> H+ + L-Rhamnonate | cytosol | 3.1.1.65 | - | -
L-Rhamnonate hydro-lyase | L-Rhamnonate -> H2O + 2-Dehydro-3-deoxy-L-rhamnonate | cytosol | 4.2.1.90 | - | -

Subsystem: Fructose and mannose metabolism